Pathway: Metabolic pathways - Candidatus Endolissoclinum faulkneri L2 (part 1 of 4)
KEGG pathway thal01100
Organism: Candidatus Endolissoclinum faulkneri L2 (Prokaryotes > Bacteria > Alphaproteobacteria > Endolissoclinum)
Genes are placed on KEGG's reference pathway by orthology. The organism may not use every step.
Class: Pathway map

Fatty acid biosynthesis, elongation (module M00083, complete in this genome)
1) Acetyl-[acyl-carrier protein] + Malonyl-[acyl-carrier protein] <=> Acetoacetyl-[acp]. Acetyl-[acyl-carrier protein] + Malonyl-[acyl-carrier protein] <=> Acetoacetyl-[acp] + CO2 + Acyl-carrier protein (R04355, EC 2.3.1.179, 2.3.1.41). Catalysed by 3-oxoacyl-[acyl-carrier-protein] synthase I: A1OE_113; 3-oxoacyl-[acyl-carrier-protein] synthase II: fabF (A1OE_689).
2) Acetoacetyl-[acp] <=> (3R)-3-Hydroxybutanoyl-[acyl-carrier protein]. (3R)-3-Hydroxybutanoyl-[acyl-carrier protein] + NADP+ <=> Acetoacetyl-[acp] + NADPH + H+ (R04533, EC 1.1.1.100). Catalysed by 3-oxoacyl-[acyl-carrier protein] reductase: fabG (A1OE_687).
3) (3R)-3-Hydroxybutanoyl-[acyl-carrier protein] <=> But-2-enoyl-[acyl-carrier protein]. (3R)-3-Hydroxybutanoyl-[acyl-carrier protein] <=> But-2-enoyl-[acyl-carrier protein] + H2O (R04428, EC 4.2.1.59). Catalysed by 3-hydroxyacyl-[acyl-carrier protein] dehydratase / trans-2-decenoyl-[acyl-carrier protein] isomerase: fabA (A1OE_112); 3-hydroxyacyl-[acyl-carrier-protein] dehydratase: fabZ (A1OE_823).
4) But-2-enoyl-[acyl-carrier protein] <=> Butyryl-[acp]. Butyryl-[acp] + NAD+ <=> But-2-enoyl-[acyl-carrier protein] + NADH + H+ (R04429, EC 1.3.1.9). Catalysed by enoyl-[acyl-carrier protein] reductase I: A1OE_114, fabI (A1OE_378). Alternatively: Butyryl-[acp] + NADP+ <=> But-2-enoyl-[acyl-carrier protein] + NADPH + H+ (R04430, EC 1.3.1.10). Catalysed by enoyl-[acyl-carrier protein] reductase I: A1OE_114, fabI.
5) Butyryl-[acp] + Malonyl-[acyl-carrier protein] <=> 3-Oxohexanoyl-[acp]. Butyryl-[acp] + Malonyl-[acyl-carrier protein] <=> 3-Oxohexanoyl-[acp] + CO2 + Acyl-carrier protein (R04952, EC 2.3.1.179, 2.3.1.41). Catalysed by 3-oxoacyl-[acyl-carrier-protein] synthase I: A1OE_113; 3-oxoacyl-[acyl-carrier-protein] synthase II: fabF.
6) 3-Oxohexanoyl-[acp] <=> (3R)-3-Hydroxyhexanoyl-[acyl-carrier protein]. (3R)-3-Hydroxyhexanoyl-[acyl-carrier protein] + NADP+ <=> 3-Oxohexanoyl-[acp] + NADPH + H+ (R04953, EC 1.1.1.100). Catalysed by 3-oxoacyl-[acyl-carrier protein] reductase: fabG.
7) (3R)-3-Hydroxyhexanoyl-[acyl-carrier protein] <=> trans-Hex-2-enoyl-[acp]. (3R)-3-Hydroxyhexanoyl-[acyl-carrier protein] <=> trans-Hex-2-enoyl-[acp] + H2O (R04954, EC 4.2.1.59). Catalysed by 3-hydroxyacyl-[acyl-carrier protein] dehydratase / trans-2-decenoyl-[acyl-carrier protein] isomerase: fabA; 3-hydroxyacyl-[acyl-carrier-protein] dehydratase: fabZ.
8) trans-Hex-2-enoyl-[acp] <=> Hexanoyl-[acp]. Hexanoyl-[acp] + NAD+ <=> trans-Hex-2-enoyl-[acp] + NADH + H+ (R04955, EC 1.3.1.9). Catalysed by enoyl-[acyl-carrier protein] reductase I: A1OE_114, fabI. Alternatively: Hexanoyl-[acp] + NADP+ <=> trans-Hex-2-enoyl-[acp] + NADPH + H+ (R04956, EC 1.3.1.10). Catalysed by enoyl-[acyl-carrier protein] reductase I: A1OE_114, fabI.
9) Hexanoyl-[acp] + Malonyl-[acyl-carrier protein] <=> 3-Oxooctanoyl-[acp]. Hexanoyl-[acp] + Malonyl-[acyl-carrier protein] <=> 3-Oxooctanoyl-[acp] + CO2 + Acyl-carrier protein (R04957, EC 2.3.1.179, 2.3.1.41). Catalysed by 3-oxoacyl-[acyl-carrier-protein] synthase I: A1OE_113; 3-oxoacyl-[acyl-carrier-protein] synthase II: fabF.
10) 3-Oxooctanoyl-[acp] <=> (3R)-3-Hydroxyoctanoyl-[acyl-carrier protein]. (3R)-3-Hydroxyoctanoyl-[acyl-carrier protein] + NADP+ <=> 3-Oxooctanoyl-[acp] + NADPH + H+ (R04536, EC 1.1.1.100). Catalysed by 3-oxoacyl-[acyl-carrier protein] reductase: fabG.
11) (3R)-3-Hydroxyoctanoyl-[acyl-carrier protein] <=> trans-Oct-2-enoyl-[acp]. (3R)-3-Hydroxyoctanoyl-[acyl-carrier protein] <=> trans-Oct-2-enoyl-[acp] + H2O (R04537, EC 4.2.1.59). Catalysed by 3-hydroxyacyl-[acyl-carrier protein] dehydratase / trans-2-decenoyl-[acyl-carrier protein] isomerase: fabA; 3-hydroxyacyl-[acyl-carrier-protein] dehydratase: fabZ.
12) trans-Oct-2-enoyl-[acp] <=> Octanoyl-[acp]. Octanoyl-[acp] + NAD+ <=> trans-Oct-2-enoyl-[acp] + NADH + H+ (R04958, EC 1.3.1.9). Catalysed by enoyl-[acyl-carrier protein] reductase I: A1OE_114, fabI. Alternatively: Octanoyl-[acp] + NADP+ <=> trans-Oct-2-enoyl-[acp] + NADPH + H+ (R04959, EC 1.3.1.10). Catalysed by enoyl-[acyl-carrier protein] reductase I: A1OE_114, fabI.
13) Octanoyl-[acp] + Malonyl-[acyl-carrier protein] <=> 3-Oxodecanoyl-[acp]. Octanoyl-[acp] + Malonyl-[acyl-carrier protein] <=> 3-Oxodecanoyl-[acp] + CO2 + Acyl-carrier protein (R04960, EC 2.3.1.179, 2.3.1.41). Catalysed by 3-oxoacyl-[acyl-carrier-protein] synthase I: A1OE_113; 3-oxoacyl-[acyl-carrier-protein] synthase II: fabF.
14) 3-Oxodecanoyl-[acp] <=> (3R)-3-Hydroxydecanoyl-[acyl-carrier protein]. (3R)-3-Hydroxydecanoyl-[acyl-carrier protein] + NADP+ <=> 3-Oxodecanoyl-[acp] + NADPH (R04534, EC 1.1.1.100). Catalysed by 3-oxoacyl-[acyl-carrier protein] reductase: fabG.
15) (3R)-3-Hydroxydecanoyl-[acyl-carrier protein] <=> trans-Dec-2-enoyl-[acp]. (3R)-3-Hydroxydecanoyl-[acyl-carrier protein] <=> trans-Dec-2-enoyl-[acp] + H2O (R04535, EC 4.2.1.59). Catalysed by 3-hydroxyacyl-[acyl-carrier protein] dehydratase / trans-2-decenoyl-[acyl-carrier protein] isomerase: fabA; 3-hydroxyacyl-[acyl-carrier-protein] dehydratase: fabZ.
16) trans-Dec-2-enoyl-[acp] <=> Decanoyl-[acp]. Decanoyl-[acp] + NAD+ <=> trans-Dec-2-enoyl-[acp] + NADH + H+ (R04961, EC 1.3.1.9). Catalysed by enoyl-[acyl-carrier protein] reductase I: A1OE_114, fabI. Alternatively: Decanoyl-[acp] + NADP+ <=> trans-Dec-2-enoyl-[acp] + NADPH + H+ (R04962, EC 1.3.1.10). Catalysed by enoyl-[acyl-carrier protein] reductase I: A1OE_114, fabI.
17) Decanoyl-[acp] + Malonyl-[acyl-carrier protein] <=> 3-Oxododecanoyl-[acp]. Decanoyl-[acp] + Malonyl-[acyl-carrier protein] <=> 3-Oxododecanoyl-[acp] + CO2 + Acyl-carrier protein (R04963, EC 2.3.1.179, 2.3.1.41). Catalysed by 3-oxoacyl-[acyl-carrier-protein] synthase I: A1OE_113; 3-oxoacyl-[acyl-carrier-protein] synthase II: fabF.
18) 3-Oxododecanoyl-[acp] <=> (3R)-3-Hydroxydodecanoyl-[acyl-carrier protein]. (3R)-3-Hydroxydodecanoyl-[acyl-carrier protein] + NADP+ <=> 3-Oxododecanoyl-[acp] + NADPH + H+ (R04964, EC 1.1.1.100). Catalysed by 3-oxoacyl-[acyl-carrier protein] reductase: fabG.
19) (3R)-3-Hydroxydodecanoyl-[acyl-carrier protein] <=> trans-Dodec-2-enoyl-[acp]. (3R)-3-Hydroxydodecanoyl-[acyl-carrier protein] <=> trans-Dodec-2-enoyl-[acp] + H2O (R04965, EC 4.2.1.59). Catalysed by 3-hydroxyacyl-[acyl-carrier protein] dehydratase / trans-2-decenoyl-[acyl-carrier protein] isomerase: fabA; 3-hydroxyacyl-[acyl-carrier-protein] dehydratase: fabZ.
20) trans-Dodec-2-enoyl-[acp] <=> Dodecanoyl-[acyl-carrier protein]. Dodecanoyl-[acyl-carrier protein] + NAD+ <=> trans-Dodec-2-enoyl-[acp] + NADH + H+ (R04724, EC 1.3.1.9). Catalysed by enoyl-[acyl-carrier protein] reductase I: A1OE_114, fabI. Alternatively: Dodecanoyl-[acyl-carrier protein] + NADP+ <=> trans-Dodec-2-enoyl-[acp] + NADPH + H+ (R04725, EC 1.3.1.10). Catalysed by enoyl-[acyl-carrier protein] reductase I: A1OE_114, fabI.
21) Dodecanoyl-[acyl-carrier protein] + Malonyl-[acyl-carrier protein] <=> 3-Oxotetradecanoyl-[acp]. Dodecanoyl-[acyl-carrier protein] + Malonyl-[acyl-carrier protein] <=> 3-Oxotetradecanoyl-[acp] + CO2 + Acyl-carrier protein (R04726, EC 2.3.1.179, 2.3.1.41). Catalysed by 3-oxoacyl-[acyl-carrier-protein] synthase I: A1OE_113; 3-oxoacyl-[acyl-carrier-protein] synthase II: fabF.
22) 3-Oxotetradecanoyl-[acp] <=> (3R)-3-Hydroxytetradecanoyl-[acyl-carrier protein]. (3R)-3-Hydroxytetradecanoyl-[acyl-carrier protein] + NADP+ <=> 3-Oxotetradecanoyl-[acp] + NADPH + H+ (R04566, EC 1.1.1.100). Catalysed by 3-oxoacyl-[acyl-carrier protein] reductase: fabG.
23) (3R)-3-Hydroxytetradecanoyl-[acyl-carrier protein] <=> trans-Tetradec-2-enoyl-[acp]. (3R)-3-Hydroxytetradecanoyl-[acyl-carrier protein] <=> trans-Tetradec-2-enoyl-[acp] + H2O (R04568, EC 4.2.1.59). Catalysed by 3-hydroxyacyl-[acyl-carrier protein] dehydratase / trans-2-decenoyl-[acyl-carrier protein] isomerase: fabA; 3-hydroxyacyl-[acyl-carrier-protein] dehydratase: fabZ.
24) trans-Tetradec-2-enoyl-[acp] <=> Tetradecanoyl-[acp]. Tetradecanoyl-[acp] + NAD+ <=> trans-Tetradec-2-enoyl-[acp] + NADH + H+ (R04966, EC 1.3.1.9). Catalysed by enoyl-[acyl-carrier protein] reductase I: A1OE_114, fabI. Alternatively: Tetradecanoyl-[acp] + NADP+ <=> trans-Tetradec-2-enoyl-[acp] + NADPH + H+ (R04967, EC 1.3.1.10). Catalysed by enoyl-[acyl-carrier protein] reductase I: A1OE_114, fabI.
25) Tetradecanoyl-[acp] + Malonyl-[acyl-carrier protein] <=> 3-Oxohexadecanoyl-[acp]. Tetradecanoyl-[acp] + Malonyl-[acyl-carrier protein] <=> 3-Oxohexadecanoyl-[acp] + CO2 + Acyl-carrier protein (R04968, EC 2.3.1.179, 2.3.1.41). Catalysed by 3-oxoacyl-[acyl-carrier-protein] synthase I: A1OE_113; 3-oxoacyl-[acyl-carrier-protein] synthase II: fabF.
26) 3-Oxohexadecanoyl-[acp] <=> (3R)-3-Hydroxypalmitoyl-[acyl-carrier protein]. (3R)-3-Hydroxypalmitoyl-[acyl-carrier protein] + NADP+ <=> 3-Oxohexadecanoyl-[acp] + NADPH + H+ (R04543, EC 1.1.1.100). Catalysed by 3-oxoacyl-[acyl-carrier protein] reductase: fabG.
27) (3R)-3-Hydroxypalmitoyl-[acyl-carrier protein] <=> trans-Hexadec-2-enoyl-[acp]. (3R)-3-Hydroxypalmitoyl-[acyl-carrier protein] <=> trans-Hexadec-2-enoyl-[acp] + H2O (R04544, EC 4.2.1.59). Catalysed by 3-hydroxyacyl-[acyl-carrier protein] dehydratase / trans-2-decenoyl-[acyl-carrier protein] isomerase: fabA; 3-hydroxyacyl-[acyl-carrier-protein] dehydratase: fabZ.
28) trans-Hexadec-2-enoyl-[acp] <=> Hexadecanoyl-[acp]. Hexadecanoyl-[acp] + NAD+ <=> trans-Hexadec-2-enoyl-[acp] + NADH + H+ (R04969, EC 1.3.1.9). Catalysed by enoyl-[acyl-carrier protein] reductase I: A1OE_114, fabI. Alternatively: Hexadecanoyl-[acp] + NADP+ <=> trans-Hexadec-2-enoyl-[acp] + NADPH + H+ (R04970, EC 1.3.1.10). Catalysed by enoyl-[acyl-carrier protein] reductase I: A1OE_114, fabI.

Citrate cycle (TCA cycle, Krebs cycle) (module M00009, complete in this genome)
1) Acetyl-CoA + Oxaloacetate <=> Citrate. Citrate + CoA <=> Acetyl-CoA + H2O + Oxaloacetate (R00351, EC 2.3.3.1). Catalysed by citrate synthase: gltA (A1OE_830).
2) Citrate <=> Isocitrate. Citrate <=> cis-Aconitate + H2O (R01325, EC 4.2.1.3). Catalysed by aconitate hydratase A / 2-methylisocitrate dehydratase: acnA (A1OE_482). Then: Isocitrate <=> cis-Aconitate + H2O (R01900, EC 4.2.1.3). Catalysed by aconitate hydratase A / 2-methylisocitrate dehydratase: acnA. Alternatively: Citrate <=> Isocitrate (R01324, EC 4.2.1.3). Catalysed by aconitate hydratase A / 2-methylisocitrate dehydratase: acnA.
3) Isocitrate <=> 2-Oxoglutarate. Isocitrate + NADP+ <=> Oxalosuccinate + NADPH + H+ (R01899, EC 1.1.1.42). Catalysed by isocitrate dehydrogenase: A1OE_877. Then: Oxalosuccinate <=> 2-Oxoglutarate + CO2 (R00268, EC 1.1.1.42). Catalysed by isocitrate dehydrogenase: A1OE_877. Alternatively: Isocitrate + NADP+ <=> 2-Oxoglutarate + CO2 + NADPH + H+ (R00267, EC 1.1.1.42). Catalysed by isocitrate dehydrogenase: A1OE_877.
4) 2-Oxoglutarate + Enzyme N6-(lipoyl)lysine => [Dihydrolipoyllysine-residue succinyltransferase] S-succinyldihydrolipoyllysine. 2-Oxoglutarate + Thiamin diphosphate <=> 3-Carboxy-1-hydroxypropyl-ThPP + CO2 (R00621, EC 1.2.4.2). Catalysed by 2-oxoglutarate dehydrogenase E1 component: sucA (A1OE_1467). Then: 3-Carboxy-1-hydroxypropyl-ThPP + Enzyme N6-(lipoyl)lysine <=> [Dihydrolipoyllysine-residue succinyltransferase] S-succinyldihydrolipoyllysine + Thiamin diphosphate (R03316, EC 1.2.4.2). Catalysed by 2-oxoglutarate dehydrogenase E1 component: sucA. Alternatively: 2-Oxoglutarate + Enzyme N6-(lipoyl)lysine <=> [Dihydrolipoyllysine-residue succinyltransferase] S-succinyldihydrolipoyllysine + CO2 (R01700, EC 1.2.4.2). Catalysed by 2-oxoglutarate dehydrogenase E1 component: sucA.
5) [Dihydrolipoyllysine-residue succinyltransferase] S-succinyldihydrolipoyllysine => Succinyl-CoA + Enzyme N6-(dihydrolipoyl)lysine. Succinyl-CoA + Enzyme N6-(dihydrolipoyl)lysine <=> CoA + [Dihydrolipoyllysine-residue succinyltransferase] S-succinyldihydrolipoyllysine (R02570, EC 2.3.1.61). Catalysed by 2-oxoglutarate dehydrogenase E2 component (dihydrolipoamide succinyltransferase): sucB (A1OE_1468).
6) Enzyme N6-(dihydrolipoyl)lysine <=> Enzyme N6-(lipoyl)lysine. Enzyme N6-(dihydrolipoyl)lysine + NAD+ <=> Enzyme N6-(lipoyl)lysine + NADH + H+ (R07618, EC 1.8.1.4). Catalysed by dihydrolipoyl dehydrogenase: lpdA (A1OE_1469), lpdA (A1OE_722).
7) Succinyl-CoA <=> Succinate. ATP + Succinate + CoA <=> ADP + Orthophosphate + Succinyl-CoA (R00405, EC 6.2.1.5). Catalysed by succinyl-CoA synthetase alpha subunit: scsA (A1OE_1466); succinyl-CoA synthetase beta subunit: sucC (A1OE_1465).
8) Succinate <=> Fumarate. Quinone + Succinate <=> Hydroquinone + Fumarate (R02164, EC 1.3.5.1). Catalysed by succinate dehydrogenase flavoprotein subunit: sdhA (A1OE_737); succinate dehydrogenase iron-sulfur subunit: A1OE_736; succinate dehydrogenase cytochrome b subunit: sdhC (A1OE_739); succinate dehydrogenase membrane anchor subunit: sdhD (A1OE_738).
9) Fumarate <=> (S)-Malate. (S)-Malate <=> Fumarate + H2O (R01082, EC 4.2.1.2). Catalysed by fumarate hydratase, class II: fumC (A1OE_979).
10) (S)-Malate <=> Oxaloacetate. (S)-Malate + NAD+ <=> Oxaloacetate + NADH + H+ (R00342, EC 1.1.1.37). Catalysed by malate dehydrogenase: mdh (A1OE_1464).

De novo purine biosynthesis, PRPP + glutamine => IMP (module M00048, complete in this genome)
1) 5-Phospho-alpha-D-ribose 1-diphosphate + L-Glutamine <=> 5-Phosphoribosylamine. 5-Phosphoribosylamine + Diphosphate + L-Glutamate <=> L-Glutamine + 5-Phospho-alpha-D-ribose 1-diphosphate + H2O (R01072, EC 2.4.2.14). Catalysed by amidophosphoribosyltransferase: purF (A1OE_1059).
2) 5-Phosphoribosylamine <=> 5'-Phosphoribosylglycinamide. ATP + 5-Phosphoribosylamine + Glycine <=> ADP + Orthophosphate + 5'-Phosphoribosylglycinamide (R04144, EC 6.3.4.13). Catalysed by phosphoribosylamine---glycine ligase: purD (A1OE_1261).
3) 5'-Phosphoribosylglycinamide <=> 5'-Phosphoribosyl-N-formylglycinamide. 10-Formyltetrahydrofolate + 5'-Phosphoribosylglycinamide <=> Tetrahydrofolate + 5'-Phosphoribosyl-N-formylglycinamide (R04325, EC 2.1.2.2). Catalysed by phosphoribosylglycinamide formyltransferase 1: purN (A1OE_1292).
4) 5'-Phosphoribosyl-N-formylglycinamide <=> 2-(Formamido)-N1-(5'-phosphoribosyl)acetamidine. ATP + 5'-Phosphoribosyl-N-formylglycinamide + L-Glutamine + H2O <=> ADP + Orthophosphate + 2-(Formamido)-N1-(5'-phosphoribosyl)acetamidine + L-Glutamate (R04463, EC 6.3.5.3). Catalysed by phosphoribosylformylglycinamidine synthase subunit PurS: purS (A1OE_1126); phosphoribosylformylglycinamidine synthase subunit PurQ / glutaminase: purQ (A1OE_1129); phosphoribosylformylglycinamidine synthase subunit PurL: purL (A1OE_1208).
5) 2-(Formamido)-N1-(5'-phosphoribosyl)acetamidine <=> Aminoimidazole ribotide. ATP + 2-(Formamido)-N1-(5'-phosphoribosyl)acetamidine <=> ADP + Orthophosphate + Aminoimidazole ribotide (R04208, EC 6.3.3.1). Catalysed by phosphoribosylformylglycinamidine cyclo-ligase: purM (A1OE_1291).
6) Aminoimidazole ribotide <=> 5-Carboxyamino-1-(5-phospho-D-ribosyl)imidazole. ATP + Aminoimidazole ribotide + HCO3- <=> ADP + Orthophosphate + 5-Carboxyamino-1-(5-phospho-D-ribosyl)imidazole (R07404, EC 6.3.4.18). Catalysed by 5-(carboxyamino)imidazole ribonucleotide synthase: purK (A1OE_540).
7) 5-Carboxyamino-1-(5-phospho-D-ribosyl)imidazole <=> 1-(5-Phospho-D-ribosyl)-5-amino-4-imidazolecarboxylate (R07405, EC 5.4.99.18). Catalysed by 5-(carboxyamino)imidazole ribonucleotide mutase: purE (A1OE_541).
8) 1-(5-Phospho-D-ribosyl)-5-amino-4-imidazolecarboxylate <=> 1-(5'-Phosphoribosyl)-5-amino-4-(N-succinocarboxamide)-imidazole. ATP + 1-(5-Phospho-D-ribosyl)-5-amino-4-imidazolecarboxylate + L-Aspartate <=> ADP + Orthophosphate + 1-(5'-Phosphoribosyl)-5-amino-4-(N-succinocarboxamide)-imidazole (R04591, EC 6.3.2.6). Catalysed by phosphoribosylaminoimidazole-succinocarboxamide synthase: purC (A1OE_1121).
9) 1-(5'-Phosphoribosyl)-5-amino-4-(N-succinocarboxamide)-imidazole <=> 1-(5'-Phosphoribosyl)-5-amino-4-imidazolecarboxamide. 1-(5'-Phosphoribosyl)-5-amino-4-(N-succinocarboxamide)-imidazole <=> Fumarate + 1-(5'-Phosphoribosyl)-5-amino-4-imidazolecarboxamide (R04559, EC 4.3.2.2). Catalysed by adenylosuccinate lyase: purB (A1OE_1272).
10) 1-(5'-Phosphoribosyl)-5-amino-4-imidazolecarboxamide <=> 1-(5'-Phosphoribosyl)-5-formamido-4-imidazolecarboxamide. 10-Formyltetrahydrofolate + 1-(5'-Phosphoribosyl)-5-amino-4-imidazolecarboxamide <=> Tetrahydrofolate + 1-(5'-Phosphoribosyl)-5-formamido-4-imidazolecarboxamide (R04560, EC 2.1.2.3). Catalysed by phosphoribosylaminoimidazolecarboxamide formyltransferase / IMP cyclohydrolase: purH (A1OE_1240).
11) 1-(5'-Phosphoribosyl)-5-formamido-4-imidazolecarboxamide <=> IMP. IMP + H2O <=> 1-(5'-Phosphoribosyl)-5-formamido-4-imidazolecarboxamide (R01127, EC 3.5.4.10). Catalysed by phosphoribosylaminoimidazolecarboxamide formyltransferase / IMP cyclohydrolase: purH.

Lysine biosynthesis, succinyl-DAP pathway, aspartate => lysine (module M00016, complete in this genome)
1) L-Aspartate <=> 4-Phospho-L-aspartate. ATP + L-Aspartate <=> ADP + 4-Phospho-L-aspartate (R00480, EC 2.7.2.4). Catalysed by aspartate kinase: A1OE_132.
2) 4-Phospho-L-aspartate <=> L-Aspartate 4-semialdehyde. L-Aspartate 4-semialdehyde + Orthophosphate + NADP+ <=> 4-Phospho-L-aspartate + NADPH + H+ (R02291, EC 1.2.1.11). Catalysed by aspartate-semialdehyde dehydrogenase: asd (A1OE_57).
3) L-Aspartate 4-semialdehyde <=> (2S,4S)-4-Hydroxy-2,3,4,5-tetrahydrodipicolinate. L-Aspartate 4-semialdehyde + Pyruvate <=> (2S,4S)-4-Hydroxy-2,3,4,5-tetrahydrodipicolinate + H2O (R10147, EC 4.3.3.7). Catalysed by 4-hydroxy-tetrahydrodipicolinate synthase: dapA (A1OE_581).
4) (2S,4S)-4-Hydroxy-2,3,4,5-tetrahydrodipicolinate <=> 2,3,4,5-Tetrahydrodipicolinate. 2,3,4,5-Tetrahydrodipicolinate + NAD+ + H2O <=> (2S,4S)-4-Hydroxy-2,3,4,5-tetrahydrodipicolinate + NADH + H+ (R04198, EC 1.17.1.8). Catalysed by 4-hydroxy-tetrahydrodipicolinate reductase: dapB (A1OE_424). Alternatively: 2,3,4,5-Tetrahydrodipicolinate + NADP+ + H2O <=> (2S,4S)-4-Hydroxy-2,3,4,5-tetrahydrodipicolinate + NADPH + H+ (R04199, EC 1.17.1.8). Catalysed by 4-hydroxy-tetrahydrodipicolinate reductase: dapB.
5) 2,3,4,5-Tetrahydrodipicolinate <=> N-Succinyl-2-L-amino-6-oxoheptanedioate. Succinyl-CoA + 2,3,4,5-Tetrahydrodipicolinate + H2O <=> CoA + N-Succinyl-2-L-amino-6-oxoheptanedioate (R04365, EC 2.3.1.117). Catalysed by 2,3,4,5-tetrahydropyridine-2,6-dicarboxylate N-succinyltransferase: dapD (A1OE_941).
6) N-Succinyl-2-L-amino-6-oxoheptanedioate <=> N-Succinyl-LL-2,6-diaminoheptanedioate. N-Succinyl-LL-2,6-diaminoheptanedioate + 2-Oxoglutarate <=> N-Succinyl-2-L-amino-6-oxoheptanedioate + L-Glutamate (R04475, EC 2.6.1.17). Catalysed by acetylornithine/N-succinyldiaminopimelate aminotransferase: argD (A1OE_554).
7) N-Succinyl-LL-2,6-diaminoheptanedioate <=> LL-2,6-Diaminoheptanedioate. N-Succinyl-LL-2,6-diaminoheptanedioate + H2O <=> Succinate + LL-2,6-Diaminoheptanedioate (R02734, EC 3.5.1.18). Catalysed by succinyl-diaminopimelate desuccinylase: dapE (A1OE_942).
8) LL-2,6-Diaminoheptanedioate <=> meso-2,6-Diaminoheptanedioate (R02735, EC 5.1.1.7). Catalysed by diaminopimelate epimerase: dapF (A1OE_359).
9) meso-2,6-Diaminoheptanedioate <=> L-Lysine. meso-2,6-Diaminoheptanedioate <=> L-Lysine + CO2 (R00451, EC 4.1.1.20). Catalysed by diaminopimelate decarboxylase: lysA (A1OE_6).

UDP-MurNAc biosynthesis, Fru-6P => UDP-MurNAc (module M00995, complete in this genome)
1) D-Fructose 6-phosphate <=> D-Glucosamine 6-phosphate. L-Glutamine + D-Fructose 6-phosphate <=> L-Glutamate + D-Glucosamine 6-phosphate (R00768, EC 2.6.1.16). Catalysed by glutamine---fructose-6-phosphate transaminase (isomerizing): glmS (A1OE_143).
2) D-Glucosamine 6-phosphate <=> alpha-D-Glucosamine 1-phosphate. alpha-D-Glucosamine 1-phosphate <=> D-Glucosamine 6-phosphate (R02060, EC 5.4.2.10). Catalysed by phosphoglucosamine mutase: glmM (A1OE_520).
3) alpha-D-Glucosamine 1-phosphate <=> N-Acetyl-alpha-D-glucosamine 1-phosphate. Acetyl-CoA + alpha-D-Glucosamine 1-phosphate <=> CoA + N-Acetyl-alpha-D-glucosamine 1-phosphate (R05332, EC 2.3.1.157). Catalysed by bifunctional UDP-N-acetylglucosamine pyrophosphorylase / glucosamine-1-phosphate N-acetyltransferase: glmU (A1OE_142).
4) N-Acetyl-alpha-D-glucosamine 1-phosphate <=> UDP-N-acetyl-alpha-D-glucosamine. UTP + N-Acetyl-alpha-D-glucosamine 1-phosphate <=> Diphosphate + UDP-N-acetyl-alpha-D-glucosamine (R00416, EC 2.7.7.23). Catalysed by bifunctional UDP-N-acetylglucosamine pyrophosphorylase / glucosamine-1-phosphate N-acetyltransferase: glmU.
5) UDP-N-acetyl-alpha-D-glucosamine <=> UDP-N-acetyl-3-(1-carboxyvinyl)-D-glucosamine. Phosphoenolpyruvate + UDP-N-acetyl-alpha-D-glucosamine <=> UDP-N-acetyl-3-(1-carboxyvinyl)-D-glucosamine + Orthophosphate (R00660, EC 2.5.1.7). Catalysed by UDP-N-acetylglucosamine 1-carboxyvinyltransferase: murA (A1OE_309).
6) UDP-N-acetyl-3-(1-carboxyvinyl)-D-glucosamine <=> UDP-N-acetylmuramate. UDP-N-acetylmuramate + NAD+ <=> UDP-N-acetyl-3-(1-carboxyvinyl)-D-glucosamine + NADH + H+ (R03191, EC 1.3.1.98). Catalysed by UDP-N-acetylmuramate dehydrogenase: murB (A1OE_1200). Alternatively: UDP-N-acetylmuramate + NADP+ <=> UDP-N-acetyl-3-(1-carboxyvinyl)-D-glucosamine + NADPH + H+ (R03192, EC 1.3.1.98). Catalysed by UDP-N-acetylmuramate dehydrogenase: murB.

Ornithine biosynthesis, glutamate => ornithine (module M00028, complete in this genome)
1) L-Glutamate <=> N-Acetyl-L-glutamate. Acetyl-CoA + L-Glutamate <=> CoA + N-Acetyl-L-glutamate (R00259, EC 2.3.1.1). Catalysed by glutamate N-acetyltransferase / amino-acid N-acetyltransferase: argJ (A1OE_1417).
2) N-Acetyl-L-glutamate <=> N-Acetyl-L-glutamate 5-phosphate. ATP + N-Acetyl-L-glutamate <=> ADP + N-Acetyl-L-glutamate 5-phosphate (R02649, EC 2.7.2.8). Catalysed by acetylglutamate kinase: argB (A1OE_374).
3) N-Acetyl-L-glutamate 5-phosphate <=> N-Acetyl-L-glutamate 5-semialdehyde. N-Acetyl-L-glutamate 5-semialdehyde + Orthophosphate + NADP+ <=> N-Acetyl-L-glutamate 5-phosphate + NADPH + H+ (R03443, EC 1.2.1.38). Catalysed by N-acetyl-gamma-glutamyl-phosphate reductase: argC (A1OE_743).
4) N-Acetyl-L-glutamate 5-semialdehyde <=> N-Acetylornithine. N-Acetylornithine + 2-Oxoglutarate <=> N-Acetyl-L-glutamate 5-semialdehyde + L-Glutamate (R02283, EC 2.6.1.11). Catalysed by acetylornithine/N-succinyldiaminopimelate aminotransferase: argD.
5) N-Acetylornithine <=> L-Ornithine. N-Acetylornithine + L-Glutamate <=> L-Ornithine + N-Acetyl-L-glutamate (R02282, EC 2.3.1.35). Catalysed by glutamate N-acetyltransferase / amino-acid N-acetyltransferase: argJ.

Guanine ribonucleotide biosynthesis, IMP => GDP,GTP (module M00050, complete in this genome)
1) IMP <=> Xanthosine 5'-phosphate. IMP + NAD+ + H2O <=> Xanthosine 5'-phosphate + NADH + H+ (R01130, EC 1.1.1.205). Catalysed by IMP dehydrogenase: guaB (A1OE_1377).
2) Xanthosine 5'-phosphate <=> GMP. ATP + Xanthosine 5'-phosphate + Ammonia <=> AMP + Diphosphate + GMP (R01230, EC 6.3.5.2). Catalysed by GMP synthase (glutamine-hydrolysing): guaA (A1OE_1044). Alternatively: ATP + Xanthosine 5'-phosphate + L-Glutamine + H2O <=> AMP + Diphosphate + GMP + L-Glutamate (R01231, EC 6.3.5.2). Catalysed by GMP synthase (glutamine-hydrolysing): guaA.
3) GMP <=> GDP. ATP + GMP <=> ADP + GDP (R00332, EC 2.7.4.8). Catalysed by guanylate kinase: gmk (A1OE_694).
4) GDP <=> GTP. ATP + GDP <=> ADP + GTP (R00330, EC 2.7.4.6). Catalysed by nucleoside-diphosphate kinase: A1OE_1419.

Pyrimidine ribonucleotide biosynthesis, UMP => UDP/UTP,CDP/CTP (module M00052, complete in this genome)
1) UMP <=> UDP. ATP + UMP <=> ADP + UDP (R00158, EC 2.7.4.22). Catalysed by uridylate kinase: pyrH (A1OE_813).
2) UDP <=> UTP. ATP + UDP <=> ADP + UTP (R00156, EC 2.7.4.6). Catalysed by nucleoside-diphosphate kinase: A1OE_1419.
3) UTP <=> CTP. ATP + UTP + Ammonia <=> ADP + Orthophosphate + CTP (R00571, EC 6.3.4.2). Catalysed by CTP synthase: pyrG (A1OE_631). Alternatively: ATP + UTP + L-Glutamine + H2O <=> ADP + Orthophosphate + CTP + L-Glutamate (R00573, EC 6.3.4.2). Catalysed by CTP synthase: pyrG.
4) CTP <=> CDP. ATP + CDP <=> ADP + CTP (R00570, EC 2.7.4.6). Catalysed by nucleoside-diphosphate kinase: A1OE_1419.

Pentose phosphate pathway, non-oxidative phase, fructose-6P => ribose-5P (module M00007, complete in this genome)
1) D-Fructose 6-phosphate + D-Glyceraldehyde 3-phosphate <=> D-Erythrose 4-phosphate + D-Xylulose 5-phosphate (R01067, EC 2.2.1.1). Catalysed by transketolase: tkt (A1OE_1349).
2) D-Erythrose 4-phosphate + D-Fructose 6-phosphate <=> Sedoheptulose 7-phosphate + D-Glyceraldehyde 3-phosphate. Sedoheptulose 7-phosphate + D-Glyceraldehyde 3-phosphate <=> D-Erythrose 4-phosphate + D-Fructose 6-phosphate (R08575, EC 2.2.1.2). Catalysed by transaldolase: talC (A1OE_1483).
3) Sedoheptulose 7-phosphate + D-Glyceraldehyde 3-phosphate <=> D-Ribose 5-phosphate + D-Xylulose 5-phosphate (R01641, EC 2.2.1.1). Catalysed by transketolase: tkt.
4) D-Xylulose 5-phosphate <=> D-Ribulose 5-phosphate. D-Ribulose 5-phosphate <=> D-Xylulose 5-phosphate (R01529, EC 5.1.3.1). Catalysed by ribulose-phosphate 3-epimerase: rpe (A1OE_1323).
5) D-Ribulose 5-phosphate <=> D-Ribose 5-phosphate. D-Ribose 5-phosphate <=> D-Ribulose 5-phosphate (R01056, EC 5.3.1.6). Catalysed by ribose 5-phosphate isomerase B: rpiB (A1OE_840).

Coenzyme A biosynthesis, pantothenate => CoA (module M00120, complete in this genome)
1) Pantothenate <=> D-4'-Phosphopantothenate. ATP + Pantothenate <=> ADP + D-4'-Phosphopantothenate (R03018, EC 2.7.1.33). Catalysed by type III pantothenate kinase: coaX (A1OE_589).
2) D-4'-Phosphopantothenate <=> (R)-4'-Phosphopantothenoyl-L-cysteine. CTP + D-4'-Phosphopantothenate + L-Cysteine <=> CMP + Diphosphate + (R)-4'-Phosphopantothenoyl-L-cysteine (R04231, EC 6.3.2.5). Catalysed by phosphopantothenoylcysteine decarboxylase / phosphopantothenate---cysteine ligase: coaBC (A1OE_962).
3) (R)-4'-Phosphopantothenoyl-L-cysteine <=> Pantetheine 4'-phosphate. (R)-4'-Phosphopantothenoyl-L-cysteine <=> Pantetheine 4'-phosphate + CO2 (R03269, EC 4.1.1.36). Catalysed by phosphopantothenoylcysteine decarboxylase / phosphopantothenate---cysteine ligase: coaBC.
4) Pantetheine 4'-phosphate <=> Dephospho-CoA. ATP + Pantetheine 4'-phosphate <=> Diphosphate + Dephospho-CoA (R03035, EC 2.7.7.3). Catalysed by pantetheine-phosphate adenylyltransferase: coaD (A1OE_161).
5) Dephospho-CoA <=> CoA. ATP + Dephospho-CoA <=> ADP + CoA (R00130, EC 2.7.1.24). Catalysed by dephospho-CoA kinase: coaE (A1OE_3).

Adenine ribonucleotide biosynthesis, IMP => ADP,ATP (module M00049, complete in this genome)
1) IMP <=> N6-(1,2-Dicarboxyethyl)-AMP. GTP + IMP + L-Aspartate <=> GDP + Orthophosphate + N6-(1,2-Dicarboxyethyl)-AMP (R01135, EC 6.3.4.4). Catalysed by adenylosuccinate synthase: purA (A1OE_146).
2) N6-(1,2-Dicarboxyethyl)-AMP <=> AMP. N6-(1,2-Dicarboxyethyl)-AMP <=> Fumarate + AMP (R01083, EC 4.3.2.2). Catalysed by adenylosuccinate lyase: purB.
3) AMP <=> ADP. ATP + AMP <=> 2 ADP (R00127, EC 2.7.4.3). Catalysed by adenylate kinase: adk2 (A1OE_215).
4) ADP <=> ATP. ATP + NDP <=> ADP + Nucleoside triphosphate (R00331, EC 2.7.4.6). Catalysed by nucleoside-diphosphate kinase: A1OE_1419.

Glycine cleavage system (module M00621, complete in this genome)
1) Glycine + Lipoylprotein <=> [Protein]-S8-aminomethyldihydrolipoyllysine + CO2 (R03425, EC 1.4.4.2). Catalysed by glycine cleavage system P protein (glycine dehydrogenase): gcvP (A1OE_8).
2) [Protein]-S8-aminomethyldihydrolipoyllysine + Tetrahydrofolate <=> Dihydrolipoylprotein + 5,10-Methylenetetrahydrofolate + Ammonia (R04125, EC 2.1.2.10). Catalysed by glycine cleavage system T protein (aminomethyltransferase): gcvT (A1OE_10).
3) Dihydrolipoylprotein <=> Lipoylprotein. Dihydrolipoylprotein + NAD+ <=> Lipoylprotein + NADH + H+ (R03815, EC 1.8.1.4). Catalysed by dihydrolipoyl dehydrogenase: lpdA.
4) From the substrate of step 2: Glycine + Tetrahydrofolate <=> Ammonia + 5,10-Methylenetetrahydrofolate. Glycine + Tetrahydrofolate + NAD+ <=> 5,10-Methylenetetrahydrofolate + Ammonia + CO2 + NADH + H+ (R01221, EC 1.4.1.27). Catalysed by glycine cleavage system P protein (glycine dehydrogenase): gcvP; dihydrolipoyl dehydrogenase: lpdA; glycine cleavage system T protein (aminomethyltransferase): gcvT; glycine cleavage system H protein: gcvH (A1OE_9).

dTDP-L-Rha biosynthesis, Glc-1P => dTDP-L-Rha (module M00793, complete in this genome)
1) D-Glucose 1-phosphate <=> dTDP-glucose. dTTP + D-Glucose 1-phosphate <=> Diphosphate + dTDP-glucose (R02328, EC 2.7.7.24). Catalysed by glucose-1-phosphate thymidylyltransferase: rfbA (A1OE_863).
2) dTDP-glucose <=> dTDP-4-oxo-6-deoxy-D-glucose. dTDP-glucose <=> dTDP-4-oxo-6-deoxy-D-glucose + H2O (R06513, EC 4.2.1.46). Catalysed by dTDP-glucose 4,6-dehydratase: rfbB (A1OE_861).
